Reactions with no subsystem in Nautilia profundicola (strain ATCC BAA-1463 / DSM 18972 / AmH) (part 4 of 4)
Subsystem of Path2Models BMID000000140981, a genome-scale metabolic model of Nautilia profundicola (strain ATCC BAA-1463 / DSM 18972 / AmH). It holds 534 reactions and 321 genes.

406. GTP:GTP guanylyltransferase, EC 2.7.7.65
   2 diphosphate(3-) + c-di-GMP(2-) <-> 2 GTP  (intracellular)
   Genes: MetaCyc_GH7N_226_MONOMER or MetaCyc_GH7N_256_MONOMER or MetaCyc_GH7N_500_MONOMER or MetaCyc_GH7N_743_MONOMER or MetaCyc_GH7N_810_MONOMER or MetaCyc_GH7N_886_MONOMER or MetaCyc_GH7N_891_MONOMER or MetaCyc_GH7N_1153_MONOMER or MetaCyc_GH7N_1291_MONOMER or MetaCyc_GH7N_1292_MONOMER or MetaCyc_GH7N_1331_MONOMER or MetaCyc_GH7N_1432_MONOMER or MetaCyc_GH7N_1480_MONOMER or MetaCyc_GH7N_1504_MONOMER or MetaCyc_GH7N_1578_MONOMER or MetaCyc_GH7N_1722_MONOMER or MetaCyc_GH7N_1736_MONOMER or MetaCyc_GH7N_1789_MONOMER

407. RXN66-480
   phytenate: C20H37O2 + ATP + CoA <-> phytenoyl-CoA: C41H68N7O17P3S + AMP + diphosphate(3-)  (intracellular)
   Genes: MetaCyc_GH7N_1360_MONOMER

408. RXN66-484
   pristanate + CoA + ATP <-> pristanoyl-CoA + diphosphate(3-) + AMP  (intracellular)

409. MNXR22341_i, EC 6.2.1.3
   diphosphate(3-) + AMP + 3-[(3aS,4S,7aS)-7a-methyl-1,5-dioxo-octahydro-1H-inden-4-yl]propanoyl-CoA <-> CoA + ATP + 9,17-dioxo-1,2,3,4,10,19-hexanorandrostan-5-oate  (intracellular)
   Genes: MetaCyc_GH7N_1360_MONOMER

410. MNXR62670_i, EC 6.2.1.3
   2 H(+) + 3-oxocholest-4-en-26-oate + CoA + ATP <-> diphosphate(3-) + AMP + 3-oxocholest-4-en-26-oyl-CoA  (intracellular)
   Genes: MetaCyc_GH7N_1360_MONOMER

411. MNXR20176_i, EC 6.3.4.15
   a biotinylated [BCCP monomer] + diphosphate(3-) + AMP <-> a [biotin-carboxyl-carrier protein monomer] + ATP + biotin  (intracellular)
   Genes: MetaCyc_GH7N_312_MONOMER

412. CTP:N-acylneuraminate cytidylyltransferase, EC 2.7.7.43
   diphosphate(3-) + CMP-N-acyl-beta-neuraminate <-> N-acylneuraminate + CTP(3-)  (intracellular)
   Genes: MetaCyc_GH7N_1601_MONOMER

413. MNXR63849_i, EC 2.7.7.43
   H(+) + diphosphate(3-) + CMP-N-acetyl-beta-neuraminate <-> CTP(3-) + N-acetylneuraminate  (intracellular)
   Genes: MetaCyc_GH7N_1601_MONOMER

414. MNXR62044_i, EC 2.5.1.56
   H2O + N-acetyl-alpha-D-mannosamine + phosphoenolpyruvate <-> phosphate + N-acetylneuraminate  (intracellular)
   Genes: MetaCyc_GH7N_1589_MONOMER

415. MNXR21418_i, EC 2.7.7.80
   a carboxy-adenylated small subunit of molybdopterin synthase + diphosphate(3-) <-> a small subunit of molybdopterin synthase + ATP  (intracellular)

416. MNXR63502_i, EC 2.7.7.75
   H(+) + ATP + molybdopterin(3-) <-> diphosphate(3-) + adenylyl-molybdopterin  (intracellular)
   Genes: MetaCyc_GH7N_1290_MONOMER

417. adenylyl-molybdopterin:molybdate molybdate transferase (AMP-forming), EC 2.10.1.1
   H(+) + molybdic acid + adenylyl-molybdopterin <-> 3 H(+) + AMP + H2O + MoO2-molybdopterin cofactor  (intracellular)
   Genes: MetaCyc_GH7N_1290_MONOMER

418. MNXR63875_i, EC 6.4.1.2
   a biotinylated [BCCP dimer] + malonyl-CoA <-> a carboxylated-biotinylated [BCCP dimer] + acetyl-CoA(4-)  (intracellular)
   Genes: MetaCyc_GH7N_51_MONOMER or MetaCyc_GH7N_58_MONOMER or MetaCyc_GH7N_293_MONOMER

419. O3-Acetyl-L-serine acetate-lyase (adding hydrogen sulfide), EC 2.5.1.47
   2 H(+) + acetate + L-selenocysteine zwitterion <-> H(+) + O-acetyl-L-serine zwitterion + hydrogen selenide  (intracellular)
   Genes: MetaCyc_GH7N_1570_MONOMER

420. MNXR21031_i
   (5-hydroxyindol-3-yl)acetaldehyde + L-cysteine zwitterion <-> 5-hydroxyindole thiazolidine carboxylate + H2O  (intracellular)

421. MNXR62049_i, EC 1.9.6.1
   nitrite + ferricytochrome <-> nitrate + ferrocytochrome  (intracellular)
   Genes: MetaCyc_GH7N_548_MONOMER or MetaCyc_GH7N_549_MONOMER or MetaCyc_GH7N_550_MONOMER or MetaCyc_GH7N_552_MONOMER or MetaCyc_GH7N_553_MONOMER

422. MNXR14429_i, EC 3.1.3.2, 3.6.1.29, 3.6.1.5
   H(+) + 2 H(+) + UMP(2-) + 2 phosphate <-> UTP (3-) + 2 H2O  (intracellular)

423. MNXR22505_i, EC 4.3.2.1
   L-canavanine + fumarate(2-) <-> canavaninosuccinate  (intracellular)
   Genes: MetaCyc_GH7N_1020_MONOMER

424. MNXR5632_i, EC 1.1.1.-, 1.1.1.42
   H(+) + oxalatosuccinate(3-) + NADPH <-> D-threo-isocitrate(3-) + NADP(+)  (intracellular)
   Genes: MetaCyc_GH7N_1230_MONOMER

425. MNXR444_i, EC 4.2.1.3
   H2O + cis-aconitate(3-) <-> D-threo-isocitrate(3-)  (intracellular)
   Genes: MetaCyc_GH7N_1585_MONOMER

426. RXN-14047
   citrate <-> D-threo-isocitrate(3-)  (intracellular)
   Genes: MetaCyc_GH7N_1585_MONOMER

427. MNXR20512_i, EC 1.2.1.50
   H(+) + acyl-CoA + NADPH <-> CoA + NADP(+) + long-chain aldehydes  (intracellular)
   Genes: MetaCyc_GH7N_1591_MONOMER or MetaCyc_GH7N_1592_MONOMER

428. MNXR62155_i, EC 1.2.1.50
   H(+) + acyl-CoA + NADPH <-> CoA + NADP(+) + a very-long-chain aldehyde  (intracellular)
   Genes: MetaCyc_GH7N_1591_MONOMER or MetaCyc_GH7N_1592_MONOMER

429. MNXR62516_i, EC 1.2.1.-
   H(+) + H(+) + apo-4'-lycopenoate + NADPH <-> apo-4'-lycopenal + H2O + NADP(+)  (intracellular)
   Genes: MetaCyc_GH7N_1555_MONOMER

430. MNXR3146_i, EC 1.1.1.86
   H(+) + (S)-2-hydroxy-2-ethyl-3-oxobutanoate + NADPH <-> (2R,3R)-2,3-dihydroxy-3-methylpentanoate + NADP(+)  (intracellular)
   Genes: MetaCyc_GH7N_1146_MONOMER

431. MNXR22800_i
   2 a biotinylated [BCCP monomer] <-> a biotinylated [BCCP dimer]  (intracellular)

432. ATP:nucleoside-diphosphate phosphotransferase, EC 2.7.4.6
   H(+) + ATP + ribonucleoside diphosphate <-> ribonucleoside triphosphate + ADP  (intracellular)
   Genes: MetaCyc_GH7N_425_MONOMER

433. rubredoxin:superoxide oxidoreductase, EC 1.15.1.2
   2 H(+) + superoxide + a reduced rubredoxin <-> hydrogen peroxide + an oxidized rubredoxin  (intracellular)
   Genes: MetaCyc_GH7N_446_MONOMER

434. GTP 7,8-8,9-dihydrolase, EC 3.5.4.16
   H2O + GTP <-> H(+) + formate + 7,8-dihydroneopterin 3'-triphosphate(4-)  (intracellular)
   Genes: MetaCyc_GH7N_1725_MONOMER

435. Formyl-L-methionyl peptide amidohydrolase, EC 3.5.1.88
   H2O + formyl-L-methionyl peptide <-> H(+) + formate + methionyl peptide  (intracellular)
   Genes: MetaCyc_GH7N_1721_MONOMER

436. glycinamide ribonucleotide transformylase, EC 2.1.2.-
   H(+) + N(2)-formyl-N(1)-(5-phospho-D-ribosyl)glycinamide(2-) + ADP + phosphate <-> ATP + formate + N(1)-(5-phospho-D-ribosyl)glycinamide(1-)  (intracellular)
   Genes: MetaCyc_GH7N_398_MONOMER

437. Coenzyme B:coenzyme M:methanophenazine oxidoreductase, EC 1.8.98.1
   coenzyme M + Coenzyme B <-> CoM-S-S-CoB(4-)  (intracellular)
   Genes: NAMH_1051

438. MNXR8196_i, EC 1.8.98.1
   methanophenazine + coenzyme M + coenzyme B(3-) <-> CoM-S-S-CoB(4-) + dihydromethanophenazine  (intracellular)
   Genes: MetaCyc_GH7N_1047_MONOMER or MetaCyc_GH7N_1119_MONOMER

439. citrate hydroxymutase, EC 4.2.1.3
   isocitrate(3-) <-> citrate  (intracellular)
   Genes: NAMH_1591

440. 3-isopropylmalate dehydratase, EC 4.2.1.33
   (2S)-2-isopropylmalate(2-) <-> (2R,3S)-3-isopropylmalate(2-)  (intracellular)
   Genes: NAMH_1751 or NAMH_1247 or MetaCyc_GH7N_1242_MONOMER or MetaCyc_GH7N_1743_MONOMER

441. MNXR56429_i, EC 3.1.3.3
   H(+) + serine zwitterion + phosphate <-> H(+) + O-phosphonatooxyserine(2-) + H2O  (intracellular)
   Genes: MetaCyc_GH7N_1107_MONOMER

442. MNXR61873_i, EC 3.1.1.29
   H2O + N-substituted aminoacyl-tRNA <-> an N-substituted amino acid + polynucleotide  (intracellular)
   Genes: MetaCyc_GH7N_1103_MONOMER

443. L-Leucyl-tRNA:protein leucyltransferase, EC 2.3.2.6
   Leu-tRNA(Leu) + protein polypeptide chain <-> L-leucyl-protein + polynucleotide  (intracellular)
   Genes: MetaCyc_GH7N_607_MONOMER

444. MNXR63853_i
   polynucleotide <-> tRNA containing 5,6-dihydrouridine  (intracellular)
   Genes: MetaCyc_GH7N_47_MONOMER

445. MNXR62606_i, EC 3.1.1.29
   H2O + Asn-tRNA(Asn) <-> 2 H(+) + L-asparagine zwitterion + tRNA(Asn)  (intracellular)
   Genes: MetaCyc_GH7N_1103_MONOMER

446. beta-Lactamhydrolase, EC 3.5.2.6
   beta-lactam + H2O <-> a substituted β-amino acid  (intracellular)
   Genes: MetaCyc_GH7N_1022_MONOMER

447. MNXR19579_i, EC 2.7.13.3
   H(+) + a protein N-phospho-L-histidine + ADP <-> ATP + a [protein]-L-histidine  (intracellular)
   Genes: MetaCyc_GH7N_247_MONOMER or MetaCyc_GH7N_389_MONOMER or MetaCyc_GH7N_1008_MONOMER or MetaCyc_GH7N_1295_MONOMER or MetaCyc_GH7N_1361_MONOMER

448. MNXR19655_i, EC 3.1.22.4
   DNA combined with exogenous DNA to form a recombinational junction <-> resolution of recombinational junction formation of two intact strands  (intracellular)
   Genes: MetaCyc_GH7N_1796_MONOMER

449. MNXR61879_i, EC 2.3.1.109
   H(+) + CoA + N(2)-(3-carboxylatopropionyl)-L-arginine(1-) <-> L-argininium(1+) + succinyl-CoA  (intracellular)

450. MNXR64196_i, EC 2.3.1.117
   H2O + (S)-2,3,4,5-tetrahydrodipicolinate(2-) + succinyl-CoA <-> CoA + L-2-succinylamino-6-oxoheptanedioate(3-)  (intracellular)
   Genes: MetaCyc_GH7N_1577_MONOMER

451. MNXR37344_i, EC 3.1.3.25
   H2O + myo-inositol monophosphate <-> myo-inositol + phosphate  (intracellular)
   Genes: MetaCyc_GH7N_963_MONOMER

452. MNXR58022_i, EC 3.1.3.25
   H2O + 1D-myo-inositol 6-phosphate(2-) <-> myo-inositol + phosphate  (intracellular)

453. MNXR62244_i, EC 3.1.3.25
   myo-inositol + phosphate <-> 1D-myo-inositol (5)-monophosphate + H2O  (intracellular)

454. MNXR63326_i
   H2O + 1D-myo-inositol (2) monophosphate <-> myo-inositol + phosphate  (intracellular)

455. MNXR63873_i, EC 2.7.7.-
   single-stranded DNA <-> a short RNA Segment  (intracellular)
   Genes: MetaCyc_GH7N_1183_MONOMER

456. RXN-14026
   CMP + H2O <-> cytidine + phosphate  (intracellular)
   Genes: MetaCyc_GH7N_874_MONOMER

457. MNXR63871_i
   ADP + single-stranded DNA + phosphate <-> a supercoiled duplex DNA + ATP  (intracellular)
   Genes: MetaCyc_GH7N_494_MONOMER or MetaCyc_GH7N_861_MONOMER or MetaCyc_GH7N_1079_MONOMER

458. MNXR20373_i, EC 2.7.1.6
   H(+) + alpha-D-galactose 1-phosphate(2-) + ADP <-> ATP + alpha-D-galactose  (intracellular)

459. MNXR49336_i, EC 5.2.1.8
   peptidylproline (ω = 180) <-> peptidylproline (ω = 0)  (intracellular)
   Genes: MetaCyc_GH7N_328_MONOMER or MetaCyc_GH7N_625_MONOMER or MetaCyc_GH7N_1136_MONOMER or MetaCyc_GH7N_1724_MONOMER

460. MNXR58824_i, EC 2.7.1.167
   H(+) + D-glycero-beta-D-manno-heptose 1,7-bisphosphate + ADP <-> D-glycero-D-manno-heptose 7-phosphate + ATP  (intracellular)
   Genes: MetaCyc_GH7N_1702_MONOMER

461. D-glycero-beta-D-manno-heptose-7-phosphate aldose-ketose-isomerase, EC 5.3.1.28
   sedoheptulose 7-phosphate(2-) <-> D-glycero-D-manno-heptose 7-phosphate  (intracellular)
   Genes: MetaCyc_GH7N_1701_MONOMER

462. MNXR62354_i, EC 2.4.1.227
   H(+) + N-acetylmuramoyl-L-alanyl-D-glutamyl-L-lysyl-D-alanine-diphosphoundecaprenyl-N-acetylglucosamine + UDP <-> N-acetylmuramoyl-L-alanyl-γ-D-glutamyl-L-lysyl- D-alanyl-diphosphoundecaprenol + UDP-N-acetyl-alpha-D-glucosamine(2-)  (intracellular)
   Genes: MetaCyc_GH7N_1700_MONOMER

463. MNXR37391_i, EC 2.7.8.13
   ditrans,octacis-undecaprenyl phosphate + UDP-N-acetylmuramoyl-L-alanyl-γ-D-glutamyl-L-lysyl-D-alanine <-> N-acetylmuramoyl-L-alanyl-γ-D-glutamyl-L-lysyl- D-alanyl-diphosphoundecaprenol + UMP(2-)  (intracellular)
   Genes: MetaCyc_GH7N_289_MONOMER

464. RXN-14025
   UMP(2-) + H2O <-> uridine + phosphate  (intracellular)
   Genes: MetaCyc_GH7N_874_MONOMER

465. MNXR62269_i, EC 2.7.8.-
   UDP-N-acetylmuramoyl-L-alanyl-D-glutamyl-6-carboxy-L-lysyl-D-alanyl-D-alanine + trans,octacis-decaprenyl phosphate <-> N-acetylmuramoyl-pentapeptide-diphospho-decaprenol + UMP(2-)  (intracellular)
   Genes: MetaCyc_GH7N_289_MONOMER

466. MNXR62270_i, EC 2.4.1.227
   H(+) + N-acetylglucosamine--N-acetylmuramyl-(pentapeptide) pyrophosphoryl-decaprenol + UDP <-> N-acetylmuramoyl-pentapeptide-diphospho-decaprenol + UDP-N-acetyl-alpha-D-glucosamine(2-)  (intracellular)
   Genes: MetaCyc_GH7N_1700_MONOMER

467. MNXR36198_i, EC 2.7.8.13
   UDP-N-acetylmuramoyl-L-alanyl-gamma-D-glutamyl-L-lysyl-D-alanyl-D-alanine(3-) + ditrans,octacis-undecaprenyl phosphate <-> undecaprenyldiphosphonato-N-acetylmuramoyl-L-alanyl-D-gamma-glutamyl-L-lysyl-D-alanyl-D-alanine + UMP(2-)  (intracellular)
   Genes: MetaCyc_GH7N_289_MONOMER

468. MNXR37961_i, EC 2.4.-.-
   H(+) + ADP + lipid A-core <-> ADP-L-glycero-beta-D-manno-heptose + galactosyl-(glucosyl)3-(heptosyl)3-Kdo2-lipid A-bisphosphate  (intracellular)

469. MNXR63881_i, EC 2.4.1.58
   H(+) + UDP + galactosyl-(glucosyl)3-(heptosyl)3-Kdo2-lipid A-bisphosphate <-> UDP-D-glucose(2-) + galactosyl-(glucosyl)2-(heptosyl)3-Kdo2-lipid A-bisphosphate  (intracellular)

470. MNXR63880_i, EC 2.4.1.73
   H(+) + UDP + galactosyl-(glucosyl)2-(heptosyl)3-Kdo2-lipid A-bisphosphate <-> UDP-D-glucose(2-) + galactosyl-glucosyl-(heptosyl)3-Kdo2-lipid A-bisphosphate  (intracellular)

471. MNXR63879_i, EC 2.4.1.44
   H(+) + UDP + galactosyl-glucosyl-(heptosyl)3-Kdo2-lipid A-bisphosphate <-> UDP-alpha-D-galactose + glucosyl-(heptosyl)3-Kdo2-lipid A-bisphosphate  (intracellular)
   Genes: MetaCyc_GH7N_1708_MONOMER

472. MNXR37957_i, EC 2.7.1.-
   H(+) + ADP + glucosyl-(heptosyl)3-Kdo2-lipid A-bisphosphate <-> ATP + glucosyl-(heptosyl)3-Kdo2-lipid A-phosphate  (intracellular)

473. MNXR37956_i, EC 2.4.-.-
   H(+) + ADP + glucosyl-(heptosyl)3-Kdo2-lipid A-phosphate <-> ADP-L-glycero-beta-D-manno-heptose + glucosyl-(heptosyl)2-Kdo2-lipid A-phosphate  (intracellular)
   Genes: MetaCyc_GH7N_1713_MONOMER

474. MNXR37955_i, EC 2.7.1.-
   H(+) + ADP + glucosyl-(heptosyl)2-Kdo2-lipid A-phosphate <-> ATP + glucosyl-(heptosyl)2-Kdo2-lipid A  (intracellular)

475. MNXR63878_i, EC 2.4.1.-
   H(+) + UDP + glucosyl-(heptosyl)2-Kdo2-lipid A <-> UDP-D-glucose(2-) + (heptosyl)2-Kdo2-lipid A  (intracellular)
   Genes: MetaCyc_GH7N_1706_MONOMER

476. MNXR37951_i, EC 2.-.-.-
   H(+) + ADP + (heptosyl)2-Kdo2-lipid A <-> ADP-L-glycero-beta-D-manno-heptose + heptosyl-Kdo2-lipid A  (intracellular)
   Genes: MetaCyc_GH7N_1705_MONOMER

477. MNXR24189_i
   H(+) + heptosyl-Kdo2-lipid IVA + ADP <-> (KDO)2-lipid IVA + ADP-L-glycero-beta-D-manno-heptose  (intracellular)
   Genes: MetaCyc_GH7N_1716_MONOMER

478. MNXR37953_i, EC 2.4.-.-
   2 H(+) + ADP-L-glycero-beta-D-manno-heptose + Kdo2-lipid A(6-) <-> ADP + heptosyl-Kdo2-lipid A  (intracellular)
   Genes: MetaCyc_GH7N_1716_MONOMER

479. MNXR24206_i, EC 2.7.7.-
   an insertion sequence element IS30 <-> an insertion sequence IS30 with integrated transposon  (intracellular)
   Genes: MetaCyc_GH7N_934_MONOMER

480. MNXR61838_i, EC 5.99.1.3
   ATP + double-stranded DNA <-> a negatively supercoiled DNA + ADP + phosphate  (intracellular)
   Genes: MetaCyc_GH7N_3_MONOMER or MetaCyc_GH7N_662_MONOMER

481. MNXR20040_i, EC 5.99.1.2
   a negatively supercoiled DNA <-> a relaxed DNA  (intracellular)
   Genes: MetaCyc_GH7N_110_MONOMER

482. MNXR20792_i
   (S)-4,5-dihydroxypentane-2,3-dione <-> (2S,4S)-2-methyl-2,4-dihydroxydihydrofuran-3-one  (intracellular)

483. MNXR20794_i
   H2O + (2S,4S)-2-methyl-2,4-dihydroxydihydrofuran-3-one <-> (2S,4S)-2-methyl-2,3,3,4-tetrahydroxytetrahydrofuran  (intracellular)

484. MNXR63002_i
   2-Hydroxy-2,4-pentadienoate <-> (3Z)-2-oxopent-3-enoate  (intracellular)

485. MNXR22557_i
   pyruvate + hydroxylamine <-> H2O + pyruvate oxime  (intracellular)

486. MNXR62124_i
   (S)-4,5-dihydroxypentane-2,3-dione <-> (2R,4S)-2-methyl-2,4-dihydroxydihydrofuran-3-one  (intracellular)

487. MNXR62125_i
   H2O + (2R,4S)-2-methyl-2,4-dihydroxydihydrofuran-3-one <-> (2R,4S)-2-methyltetrahydrofuran-2,3,3,4-tetrol  (intracellular)

488. MNXR37313_i
   beta-D-glucose 1-phosphate(2-) <-> alpha-D-glucose 1-phosphate(2-)  (intracellular)

489. MNXR20822_i, EC 2.3.1.-
   a (R)-3-hydroxycerotoyl-[acp] <-> a trans-hexacos-2-enoyl-[acp] + H2O  (intracellular)

490. MNXR20028_i, EC 4.2.99.18
   a 3'-terminal unsaturated sugar + a 5'-phosphopolynucleotide <-> a DNA containing abasic site  (intracellular)
   Genes: MetaCyc_GH7N_623_MONOMER

491. MNXR24138_i, EC 4.2.99.18
   a DNA containing a apyrimidinic site <-> a damaged DNA pyrimidine  (intracellular)
   Genes: MetaCyc_GH7N_623_MONOMER

492. MNXR9193_i, EC 5.4.99.28
   a tRNA pseudouridine32 <-> a tRNA uridine32  (intracellular)
   Genes: MetaCyc_GH7N_513_MONOMER

493. MNXR9197_i, EC 5.4.99.20
   a 23S rRNA pseudouridine2457 <-> a 23S rRNA uridine2457  (intracellular)
   Genes: MetaCyc_GH7N_513_MONOMER

494. MNXR9198_i, EC 5.4.99.21
   a 23S rRNA pseudouridine2604 <-> a uridine2604 in 23S rRNA  (intracellular)
   Genes: MetaCyc_GH7N_513_MONOMER

495. MNXR21744_i, EC 5.4.99.23
   a 23S rRNA pseudouridine1911/1915/1917 <-> a 23S rRNA uridine1911/1915/1917  (intracellular)
   Genes: MetaCyc_GH7N_513_MONOMER

496. MNXR55552_i, EC 2.7.6.5
   H(+) + guanosine 3',5'-bis(diphosphate) + AMP <-> ATP + GDP(2-)  (intracellular)
   Genes: MetaCyc_GH7N_510_MONOMER

497. MNXR63988_i, EC 1.17.4.-
   H2O + dGDP + an oxidized NrdH glutaredoxin-like protein <-> GDP(2-) + a reduced NrdH glutaredoxin-like protein  (intracellular)

498. MNXR63987_i, EC 1.17.4.-
   H2O + dADP + an oxidized NrdH glutaredoxin-like protein <-> ADP + a reduced NrdH glutaredoxin-like protein  (intracellular)

499. MNXR62119_i, EC 1.17.4.-
   CDP + an oxidized NrdH glutaredoxin-like protein <-> H2O + dCDP + a reduced NrdH glutaredoxin-like protein  (intracellular)

500. MNXR63986_i, EC 1.17.4.-
   UDP + a reduced NrdH glutaredoxin-like protein <-> H2O + dUDP + an oxidized NrdH glutaredoxin-like protein  (intracellular)

501. MNXR55553_i, EC 3.2.1.-
   H(+) + H2O + GDP-alpha-D-mannose <-> H(+) + D-mannopyranose + GDP(2-)  (intracellular)
   Genes: MetaCyc_GH7N_1661_MONOMER

502. MNXR2316_i, EC 6.3.3.2
   (6R)-5,10-methenyltetrahydrofolate + ADP + phosphate <-> (6S)-5-formyltetrahydrofolate(2-) + ATP  (intracellular)
   Genes: MetaCyc_GH7N_1526_MONOMER

503. MNXR24228_i, EC 3.5.1.28
   GlcNAc-1,6-anhMurNAc-L-Ala-γ-D-Glu-DAP-D-Ala + H2O <-> N-acetyl-β-D-glucosamine(anhydrous)-N-acetylmuramate + L-alanyl-gamma-D-glutamyl-meso-diaminopimelate-D-alanine  (intracellular)
   Genes: MetaCyc_GH7N_507_MONOMER

504. MNXR24544_i, EC 2.3.1.-
   a (R)-3-hydroxylignoceroyl-[acp] <-> a trans-tetracos-2-enoyl-[acp] + H2O  (intracellular)

505. MNXR24494_i, EC 2.3.1.-
   a (R)-3-hydroxyarachidoyl-[acp] <-> a trans-eicos-2-enoyl-[acp] + H2O  (intracellular)

506. MNXR20037_i, EC 5.3.3.14
   a cis-Δ3-decenoyl-[acp] <-> a trans-Δ2-decenoyl-[acp]  (intracellular)

507. MNXR62919_i, EC 3.1.3.27
   H2O + phosphatidylglycerophosphate (1-octadecenoyl(9Z), 2-palmitoyl) <-> phosphate + 1-18:1-2-16:0-phosphatidylglycerol  (intracellular)
   Genes: MetaCyc_GH7N_339_MONOMER

508. MNXR61623_i, EC 2.8.3.9
   acetoacetate + butanoyl-CoA <-> butyrate + acetoacetyl-CoA  (intracellular)

509. MNXR24194_i, EC 5.99.1.-
   a DNA segment <-> a DNA segment in reverse orientation  (intracellular)
   Genes: MetaCyc_GH7N_274_MONOMER

510. MNXR21182_i
   4 H2O + 2 a peptidoglycan dimer (mycobacteria) <-> H(+) + a peptidoglycan with D,D cross-links (mycobacteria) + 4 D-alanine zwitterion + ω, mono-trans,octa-cis-decaprenyl diphosphate  (intracellular)
   Genes: MetaCyc_GH7N_125_MONOMER

511. MNXR21372_i, EC 2.4.1.-
   H(+) + ω, mono-trans,octa-cis-decaprenyl diphosphate + a peptidoglycan dimer (mycobacteria) <-> 2 N-acetylglucosamine--N-acetylmuramyl-(pentapeptide) pyrophosphoryl-decaprenol  (intracellular)
   Genes: MetaCyc_GH7N_1187_MONOMER

512. MNXR21181_i
   4 H2O + 2 a peptidoglycan dimer (mycobacteria) <-> H(+) + a peptidoglycan with L,D cross-links (mycobacteria) + 4 D-alanine zwitterion + ω, mono-trans,octa-cis-decaprenyl diphosphate  (intracellular)

513. MNXR62348_i, EC 3.4.16.4
   a peptidoglycan dimer (meso-diaminopimelate containing) + 2 H2O <-> a peptidoglycan with D,D cross-links (meso-diaminopimelate containing) + 2 D-alanine zwitterion + Undecaprenyl diphosphate  (intracellular)
   Genes: MetaCyc_GH7N_1187_MONOMER

514. MNXR62355_i, EC 2.4.1.129
   H(+) + a peptidoglycan dimer (tetrapeptide) + Undecaprenyl diphosphate <-> 2 N-acetylmuramoyl-L-alanyl-D-isoglutaminyl-N-(β-D-asparaginyl)-L-lysyl-D-alanine-diphosphoundecaprenyl-N-acetylglucosamine  (intracellular)
   Genes: MetaCyc_GH7N_1187_MONOMER

515. MNXR62357_i, EC 2.4.1.129
   H(+) + a peptidoglycan dimer (E. faeciums) + Undecaprenyl diphosphate <-> 2 N-acetylmuramoyl-L-alanyl-D-isoglutaminyl-N-(β-D-asparaginyl)-L-lysyl-D-alanyl-D-alanine-diphosphoundecaprenyl-N-acetylglucosamine  (intracellular)
   Genes: MetaCyc_GH7N_1187_MONOMER

516. MNXR63920_i, EC 2.4.1.129
   H(+) + a peptidoglycan dimer (meso-diaminopimelate containing) + Undecaprenyl diphosphate <-> 2 N-acetylmuramoyl-L-alanyl-D-glutamyl-meso-2,6-diaminopimelyl-D-alanyl-D-alanine-diphosphoundecaprenyl-N-acetylglucosamine  (intracellular)
   Genes: MetaCyc_GH7N_1187_MONOMER

517. MNXR61525_i, EC 2.4.1.129
   undecaprenyldiphosphonato-N-acetyl-(N-acetylglucosaminyl)muramoyl-L-alanyl-gamma-D-glutamyl-L-lysyl-D-alanyl-D-alanine + peptidoglycan <-> peptidoglycan + Undecaprenyl diphosphate  (intracellular)
   Genes: MetaCyc_GH7N_1187_MONOMER

518. MNXR62347_i, EC 2.4.1.129
   H(+) + a peptidoglycan dimer (S. aureus) + Undecaprenyl diphosphate <-> 2 undecaprenyldiphospho-N-acetyl-(N-acetylglucosaminyl)muramoyl-L-alanyl-D-isoglutaminyl-(glycyl)5-L-lysyl-D-alanyl-D-alanine  (intracellular)
   Genes: MetaCyc_GH7N_1187_MONOMER

519. MNXR21745_i, EC 5.4.99.24
   a 23S rRNA pseudouridine955/2504/2580 <-> a 23S rRNA uridine955/2504/2580  (intracellular)
   Genes: MetaCyc_GH7N_513_MONOMER or MetaCyc_GH7N_1755_MONOMER

520. MNXR24190_i, EC 6.5.1.-
   a 3' half-tRNA molecule with a hydroxyl on its 5' end <-> a ligated tRNA  (intracellular)
   Genes: MetaCyc_GH7N_1741_MONOMER

521. RXN-14006
   S-methyl-5-thio-D-ribulose 1-phosphate(2-) <-> 1-methylthio-xylulose 5-phosphate: C6H11O7PS  (intracellular)

522. MNXR49145_i, EC 5.1.3.17
   [heparan-sulfate]-β-D-glucuronate <-> [heparan-sulfate]-α-L-iduronate  (intracellular)
   Genes: MetaCyc_GH7N_1649_MONOMER

523. MNXR62226_i, EC 4.1.2.25
   glycolaldehyde + 2-amino-6-(hydroxymethyl)-7,8-dihydropteridin-4-ol <-> 7,8-dihydromonapterin  (intracellular)
   Genes: MetaCyc_GH7N_201_MONOMER

524. MNXR19366_i, EC 2.3.1.100
   CoA + O-palmitoyl-[myelin proteolipid] <-> MNXM19499_i + palmitoyl-CoA  (intracellular)
   Genes: MetaCyc_GH7N_1592_MONOMER

525. MNXR9199_i, EC 5.4.99.22
   a pseudouridine2605 in 23S rRNA <-> a 23S rRNA uridine2605  (intracellular)
   Genes: MetaCyc_GH7N_513_MONOMER or MetaCyc_GH7N_1583_MONOMER

526. MNXR48354_i, EC 5.4.99.12
   a tRNA pseudouridine38-40 <-> a tRNA uridine38-40  (intracellular)
   Genes: MetaCyc_GH7N_493_MONOMER or MetaCyc_GH7N_1113_MONOMER or MetaCyc_GH7N_1165_MONOMER

527. MNXR19561_i, EC 2.7.10.1, 2.7.10.2
   H(+) + ADP + a protein-L-tyrosine phosphate <-> ATP + a [protein]-L-tyrosine  (intracellular)
   Genes: MetaCyc_GH7N_1575_MONOMER

528. MNXR19663_i, EC 3.1.26.3
   RNase III mRNA processing substrate <-> RNase III processing product mRNA + 2 a single-stranded RNA  (intracellular)
   Genes: MetaCyc_GH7N_98_MONOMER

529. MNXR24217_i, EC 3.2.1.-
   a peptidoglycan polymer <-> a peptidoglycan polymer with GlcNAc end + a peptidoglycan polymer with 1,6-anhydromuropeptide end  (intracellular)
   Genes: MetaCyc_GH7N_1571_MONOMER

530. BIOMASS_REACTION
   glycine + L-tyrosine zwitterion + L-aspartate(1-) + L-lysinium(1+) + L-threonine zwitterion + L-isoleucine zwitterion + L-leucine zwitterion + L-valine zwitterion + L-argininium(1+) + L-asparagine zwitterion + glutamate(1-) + L-glutamine zwitterion + L-proline + L-histidine zwitterion + L-alanine zwitterion + L-serine + L-cysteine zwitterion + L-methionine zwitterion + L-phenylalanine + L-tryptophan zwitterion + AMP + GMP(3-) + CMP + UMP(2-) + dAMP + dGMP(2-) + dCMP(2-) + dTMP + glycogen + ATP -> ADP + phosphate + biomass  (biomass)

531. ATP:protein phosphotransferase, EC 2.7.1.13, 2.7.11.1, 2.7.11.10, 2.7.11.11, 2.7.11.12, 2.7.11.13, 2.7.11.17, 2.7.11.21, 2.7.11.22, 2.7.11.24, 2.7.11.25, 2.7.11.30, 2.7.11.8, 2.7.11.9, 2.7.12.1, 2.7.12.2
   ATP + protein polypeptide chain <-> a phosphoprotein + ADP  (intracellular)
   Genes: MetaCyc_GH7N_1498_MONOMER

532. Phosphoprotein phosphohydrolase, EC 3.1.3.16
   H2O + a phosphoprotein <-> protein polypeptide chain + phosphate  (intracellular)
   Genes: MetaCyc_GH7N_1023_MONOMER

533. MNXR20651_i, EC 2.7.4.1
   ATP + long chain polyphosphate <-> long chain polyphosphate + ADP  (intracellular)
   Genes: MetaCyc_GH7N_693_MONOMER or MetaCyc_GH7N_781_MONOMER

534. MNXR19827_i, EC 3.4.11.-, 3.4.11.2, 3.4.21.-
   polypeptide <-> 2 polypeptide  (intracellular)
   Genes: MetaCyc_GH7N_44_MONOMER